Nitrotoluene degradation in Thermotoga neapolitana (strain ATCC 49049 / DSM 4359 / NS-E)
Subsystem of Path2Models BMID000000141116, a genome-scale metabolic model of Thermotoga neapolitana (strain ATCC 49049 / DSM 4359 / NS-E). It holds 1 reaction and 5 genes.
The model assigns no subsystems; reactions are grouped by the KEGG pathway of their KEGG reaction, so a group may be only a fragment of its pathway. Arrows are two-way because the pipeline did not curate directions.

- 2,4-Diamino-6-nitrotoluene ⇌ 2,4-Diamino-6-hydroxylaminotoluene in the intracellular. R08034 (EC 1.12.7.2, 1.12.99.6, 1.2.7.1, 1.2.7.4, 1.2.99.2, 2.1.1.245), encoded by CTN_0680 or CTN_0681 or CTN_0682 or CTN_0683 or CTN_0273. KEGG R08034.

Genes: CTN_0680, CTN_0681, CTN_0682, CTN_0683, CTN_0273